# Novobiocin biosynthesis - Listeria monocytogenes 10403S (serotype 1/2a)
KEGG pathway lmt00401
Organism: Listeria monocytogenes 10403S (serotype 1/2a) (Prokaryotes > Bacteria > Bacilli > Listeria)
Derived from the reference map by orthology, which does not show that the pathway is active here.
Class: Metabolism > Biosynthesis of other secondary metabolites

[Reactions]
L-Tyrosine <=> 3-(4-Hydroxyphenyl)pyruvate. L-Tyrosine + 2-Oxoglutarate <=> 3-(4-Hydroxyphenyl)pyruvate + L-Glutamate (R00734, EC 2.6.1.1, 2.6.1.9). Catalysed by aspartate aminotransferase: LMRG_01044; histidinol-phosphate aminotransferase: LMRG_01072.
Prephenate => 3-(4-Hydroxyphenyl)pyruvate. Prephenate + NAD+ <=> 3-(4-Hydroxyphenyl)pyruvate + CO2 + NADH + H+ (R01728, EC 1.3.1.12). Catalysed by prephenate dehydrogenase: LMRG_01071.
